AGORA2 Escherichia coli KTE79: Nucleotide interconversion
Organism: Escherichia coli KTE79
86 reactions and 76 genes.

reaction | equation | compartment | EC | gene rule | PMID
2,3-Cyclic UMP 3-nucleotidohydrolase | 2,3-cyclic UMP(1-) + H2O → 3-UMP(2-) + H+ | cytosol | 3.1.4.16 | A1UU_RS13690 | -
2,3-Cyclic CMP 3-nucleotidohydrolase | 2,3-Cyclic CMP + H2O → 3-cmp + H+ | cytosol | 3.1.4.16 | A1UU_RS13690 | -
2,3-Cyclic AMP 3-nucleotidohydrolase | 2,3-Cyclic AMP + H2O → 3-AMP(2-) + H+ | cytosol | 3.1.4.16 | A1UU_RS13690 | -
2,3-Cyclic GMP 3-nucleotidohydrolase | 2,3-Cyclic GMP + H2O → 3-GMP + H+ | cytosol | 3.1.4.16 | A1UU_RS13690 | -
Adenylate Kinase | AMP + ATP ⇌ 2 ADP | cytosol | 2.7.4.3 | 1182686.3.2486_17.peg | -
Adentylate Kinase (GTP) | AMP + GTP ⇌ ADP + GDP | cytosol | 2.7.4.10, 2.7.4.4 | 1182686.3.2486_17.peg | -
Adenylate Cyclase | ATP → 3,5-cyclic AMP(1-) + Diphosphate | cytosol | 4.6.1.1 | (WP_000281696.1 or A1UU_RS15745 or A1UU_RS19545) or (WP_000281696.1 or A1UU_RS19545 or A1UU_RS15745) | -
3, 5-Cyclic-Nucleotide Phosphodiesterase | 3,5-cyclic AMP(1-) + H2O → AMP + H+ | cytosol | 3.1.4.17, 3.1.4.53 | A1UU_RS19645 | -
ADPribose Diphosphatase | ADPribose + H2O → AMP + 2 H+ + alpha-D-Ribose 5-phosphate | cytosol | 3.6.1.13 | A1UU_RS19635 or WP_000917117.1 | -
AMP nucleosidase | AMP + H2O → Adenine + alpha-D-Ribose 5-phosphate | cytosol | 3.2.2.4 | A1UU_RS03090 or WP_001060231.1 | -
adenine deaminase | Adenine + H2O + H+ → Hypoxanthine + Ammonium | cytosol | 3.5.4.2 | A1UU_RS16395 or WP_001590909.1 | -
hypoxanthine dehydrogenase | H2O + Hypoxanthine + NAD+ → H+ + NADH + Xanthine | cytosol | 1.17.1.4 | A1UU_RS11145 or A1UU_RS20785 or A1UU_RS20780 or A1UU_RS20775 | -
Purine-Nucleoside Phosphorylase (Xanthosine) | phosphate + xanthosine ⇌ alpha-D-Ribose 1-phosphate + Xanthine | cytosol | 2.4.2.-, 2.4.2.1 | A1UU_RS12725 or A1UU_RS00930 or (WP_000224879.1 or WP_001590462.1) | -
Purine-Nucleoside Phosphorylase (Adenosine) | Adenosine + phosphate ⇌ Adenine + alpha-D-Ribose 1-phosphate | cytosol | 2.4.2.1 | A1UU_RS12725 or A1UU_RS00930 or (WP_001590462.1 or WP_000224879.1) | -
Ap4A hydrolase | P(1),P(4)-bis(5-adenosyl) tetraphosphate(4-) + H2O → 2 ADP + 2 H+ | cytosol | 3.6.1.41 | A1UU_RS12375 | -
3, 5-Bisphosphate Nucleotidase | H2O + adenosine 3,5-bismonophosphate(4-) → AMP + phosphate | cytosol | 3.1.3.7, 3.1.3.97 | A1UU_RS13685 | -
3,5-Cyclic-nucleotide 5-nucleotidohydrolase | 3,5-Cyclic nucleotide + H2O ⇌ Nucleoside 5-phosphate | cytosol | - | A1UU_RS19645 | -
ATPcytidine 5-Phosphotransferase | ATP + Cytidine → ADP + CMP + H+ | cytosol | 2.7.1.213, 2.7.1.48 | A1UU_RS02590 or WP_001295424.1 or (A1UU_RS21155 or WP_001578890.1) | -
cytidine kinase (GTP) | Cytidine + GTP → CMP + GDP + H+ | cytosol | 2.7.1.213, 2.7.1.48 | A1UU_RS02590 or WP_001295424.1 or (A1UU_RS21155 or WP_001578890.1) | -
Cytidylate Kinase (CMP) | ATP + CMP ⇌ ADP + CDP | cytosol | 2.7.4.14, 2.7.4.25 | A1UU_RS08205 or WP_000125016.1 | -
adenylate kinase (CTP) | AMP + CTP ⇌ ADP + CDP | cytosol | - | 1182686.3.2486_17.peg | -
Nucleoside-Diphosphate Kinase (ATP:CDP) | ATP + CDP ⇌ ADP + CTP | cytosol | 2.7.4.6 | A1UU_RS00390 or WP_000963838.1 | -
dCTP deaminase | CTP + H2O + H+ → Ammonium + UTP | cytosol | 3.5.4.13 | A1UU_RS02595 or WP_001234777.1 | -
CTP Synthase (NH3) | ATP + Ammonium + UTP → ADP + CTP + 2 H+ + phosphate | cytosol | 6.3.4.2 | A1UU_RS21260 or (A1UU_RS18985 or WP_000207680.1) | -
ribonucleoside-triphosphate reductase (CTP) | CTP + Reduced thioredoxin → dCTP + H2O + Oxidized thioredoxin | cytosol | 1.17.4.2 | A1UU_RS13565 | -
adenylate kinase (dCTP) | AMP + dCTP ⇌ ADP + dCDP | cytosol | - | 1182686.3.2486_17.peg | -
Cytidylate Kinase (dCMP) | ATP + dCMP ⇌ ADP + dCDP | cytosol | 2.7.4.13, 2.7.4.14, 2.7.4.25 | A1UU_RS08205 or WP_000125016.1 | -
Nucleoside-Diphosphate Kinase (ATP:dCDP) | ATP + dCDP ⇌ ADP + dCTP | cytosol | 2.7.4.6 | A1UU_RS00390 or WP_000963838.1 | -
dCTP deaminase | dCTP + H2O + H+ → dUTP + Ammonium | cytosol | 3.5.4.13 | WP_001234777.1 or A1UU_RS02595 | -
adenylate kinase (dUTP) | AMP + dUTP ⇌ ADP + dUDP | cytosol | - | 1182686.3.2486_17.peg | -
Nucleoside-Diphosphate Kinase (ATP:dUDP) | ATP + dUDP ⇌ ADP + dUTP | cytosol | 2.7.4.6 | A1UU_RS00390 or WP_000963838.1 | -
ATP:dUMP Phosphotransferase | ATP + dUMP ⇌ ADP + dUDP | cytosol | 3.2.1.18 | WP_001295237.1 or A1UU_RS16550 or A1UU_RS14285 | -
UTPcytidine 5-phosphotransferase | Cytidine + UTP → CMP + H+ + UDP | cytosol | 2.7.1.48 | A1UU_RS02590 or WP_001295424.1 or (WP_001578890.1 or A1UU_RS21155) | -
Nucleoside-Diphosphate Kinase (ATP:UDP) | ATP + UDP ⇌ ADP + UTP | cytosol | 2.7.4.6 | 1182686.3.4550_16.peg | -
ribonucleoside-triphosphate reductase (UTP) | Reduced thioredoxin + UTP → dUTP + H2O + Oxidized thioredoxin | cytosol | 1.17.4.2 | A1UU_RS13565 | -
Uridine triphosphate:AMP phosphotransferase | AMP + UTP ⇌ ADP + UDP | cytosol | 2.7.4.10 | 1182686.3.2486_17.peg | -
Ribonucleoside-Diphosphate Reductase (CDP) | CDP + Reduced thioredoxin → dCDP + H2O + Oxidized thioredoxin | cytosol | 1.17.4.1 | A1UU_RS01705 or (A1UU_RS21785 and A1UU_RS21790 and A1UU_RS21780) or A1UU_RS01710 | -
Deoxyguanylate Kinase (dGMP:ATP) | ATP + dGMP ⇌ ADP + dGDP | cytosol | 2.7.4.12, 2.7.4.13, 2.7.4.8 | (A1UU_RS16550 or WP_001295237.1 or A1UU_RS14285) or WP_001589801.1 or (A1UU_RS14285 or WP_001295237.1 or A1UU_RS16550) | -
adenylate kinase (dGTP) | AMP + dGTP ⇌ ADP + dGDP | cytosol | - | 1182686.3.2486_17.peg | -
Nucleoside-Diphosphate Kinase (ATP:dGDP) | ATP + dGDP ⇌ ADP + dGTP | cytosol | 2.7.4.6 | A1UU_RS00390 or WP_000963838.1 | -
Nucleoside triphosphate tripolyhydrolase | dGTP + H2O → Deoxyguanosine + triphosphate(5-) | cytosol | 3.1.5.1 | WP_000057067.1 | -
adenylate kinase (Inorganic triphosphate) | AMP + triphosphate(5-) ⇌ ADP + Diphosphate | cytosol | 2.7.4.3 | A1UU_RS10220 or WP_001220233.1 | -
Deoxyuridine Kinase (ATP:Deoxyuridine) | ATP + Deoxyuridine → ADP + dUMP + H+ | cytosol | 2.7.1.145, 2.7.1.21 | (A1UU_RS06480 or WP_000068076.1) or WP_001173673.1 | -
Thymidylate Synthase | dUMP + 5,10-Methylenetetrahydrofolate → 7,8-Dihydrofolate + dTMP | cytosol | 2.1.1.45 | 1182686.3.204_20.peg | -
DTMP Kinase | ATP + dTMP → ADP + dTDP | cytosol | 2.7.4.12, 2.7.4.13, 2.7.4.9 | (A1UU_RS07090 or WP_001257002.1) or WP_001589801.1 | -
adenylate kinase (dTTP) | AMP + dTTP ⇌ ADP + dTDP | cytosol | - | 1182686.3.2486_17.peg | -
Nucleoside-Diphosphate Kinase (ATP:dTDP) | ATP + dTDP ⇌ ADP + dTTP | cytosol | 2.7.4.6 | A1UU_RS00390 or WP_000963838.1 | -
Deoxyuridine Phosphorylase | Deoxyuridine + phosphate ⇌ 2-Deoxy-D-ribose 1-phosphate + uracil | cytosol | 2.4.2.1, 2.4.2.2, 2.4.2.3, 2.4.2.4 | A1UU_RS12725 or (WP_001590462.1 or WP_000224879.1) | -
guanosine-5-triphosphate,3-diphosphate diphosphatase | Guanosine 3-diphosphate 5-triphosphate + H2O → H+ + phosphate + Guanosine 3,5-bis(diphosphate) | cytosol | 3.6.1.40 | WP_001577397.1 or A1UU_RS15880 | -
guanosine-3,5-bis(diphosphate) 3-diphosphatase | H2O + Guanosine 3,5-bis(diphosphate) → GDP + Diphosphate | cytosol | 3.1.7.2 | A1UU_RS21250 or A1UU_RS16540 | -
Inosine hydrolase | H2O + Inosine → Hypoxanthine + D-ribose | cytosol | 3.2.2.8 | A1UU_RS02070 or A1UU_RS12475 | -
Nucleoside-Diphosphate Kinase (ATP:GDP) | ATP + GDP ⇌ ADP + GTP | cytosol | 2.7.4.6 | A1UU_RS00390 or WP_000963838.1 | -
Nucleoside-Diphosphate Kinase (ATP:DIDP) | ATP + dIDP ⇌ ADP + dITP(4-) | cytosol | 2.7.4.6 | WP_000963838.1 | -
ATP:nucleoside-phosphate phosphotransferase | ATP + Nucleoside phosphate ⇌ ADP + Nucleoside diphosphate | cytosol | - | A1UU_RS16550 or WP_001295237.1 or A1UU_RS14285 | -
5-Nucleotidase (dAMP) | dAMP(2-) + H2O → 2-deoxyadenosine + phosphate | cytosol | 3.1.3.5, 3.1.3.89 | A1UU_RS10190 or A1UU_RS15030 | -
Deoxyadenosine Deaminase | 2-deoxyadenosine + H2O + H+ → Deoxyinosine + Ammonium | cytosol | 3.5.4.4 | A1UU_RS04830 or WP_000567506.1 | -
5-Nucleotidase (AMP) | AMP + H2O → Adenosine + phosphate | cytosol | 3.1.3.5 | A1UU_RS10190 or A1UU_RS15030 | -
Adenosine Kinase | Adenosine + ATP → ADP + AMP + H+ | cytosol | 2.7.1.20, 2.7.1.74 | WP_001269523.1 or A1UU_RS12125 | -
5-Nucleotidase (dGMP) | dGMP + H2O → Deoxyguanosine + phosphate | cytosol | 3.1.3.5, 3.1.3.89 | A1UU_RS15030 or A1UU_RS10190 | -
3, 5-Cyclic-Nucleotide Phosphodiesterase | 3,5-cyclic GMP(1-) + H2O → GMP + H+ | cytosol | 3.1.4.17, 3.1.4.35 | A1UU_RS19645 | -
Guanylate Kinase (GMP:ATP) | ATP + GMP ⇌ ADP + GDP | cytosol | 2.7.4.8 | (WP_001295237.1 or A1UU_RS16550 or A1UU_RS14285) or (WP_001295237.1 or A1UU_RS16550 or A1UU_RS14285) | -
guanylate kinase (GMPdATP) | dATP + GMP ⇌ dADP + GDP | cytosol | 2.7.4.8 | WP_001295237.1 or A1UU_RS16550 or A1UU_RS14285 | -
adenylate kinase (dATP) | AMP + dATP ⇌ ADP + dADP | cytosol | - | 1182686.3.2486_17.peg | -
Nucleoside-Diphosphate Kinase (ATP:dADP) | ATP + dADP ⇌ ADP + dATP | cytosol | 2.7.4.6 | A1UU_RS00390 or WP_000963838.1 | -
ATP:AMP Phosphotransferase Ec:2.7.4.11 | ATP + dAMP(2-) ⇌ ADP + dADP | cytosol | 2.7.4.11 | WP_001220233.1 or A1UU_RS10220 | -
GMP Reductase | GMP + 2 H+ + NADPH → IMP + NADP+ + Ammonium | cytosol | 1.7.1.7 | 1182686.3.2079.peg | -
Adenylosuccinate Synthase | L-aspartate + GTP + IMP → N6-(1,2-Dicarboxyethyl)-AMP + GDP + 2 H+ + phosphate | cytosol | 6.3.4.4 | 1182686.3.1693.peg | -
IMP Dehydrogenase | H2O + IMP + NAD+ → H+ + NADH + Xanthosine 5-phosphate | cytosol | 1.1.1.205 | 1182686.3.4535_19.peg | -
GMP Synthase | ATP + L-glutamine + H2O + Xanthosine 5-phosphate → AMP + L-glutamate + GMP + 2 H+ + Diphosphate | cytosol | 6.3.5.2 | 1182686.3.4536_17.peg | -
5-Nucleotidase (GMP) | GMP + H2O → Guanosine + phosphate | cytosol | 3.1.3.5 | A1UU_RS10190 or A1UU_RS15030 | -
Guanosine ribohydrolase | Guanosine + H2O → Guanine + D-ribose | cytosol | 3.2.2.1 | A1UU_RS02070 or A1UU_RS12475 | -
guanosine kinase | ATP + Guanosine → ADP + GMP + H+ | cytosol | 2.7.1.73 | A1UU_RS10205 | -
Guanosine Aminohydrolase | Guanosine + H2O + H+ ⇌ Ammonium + xanthosine | cytosol | 3.5.4.15 | A1UU_RS02800 | -
Xanthosine hydrolase | H2O + xanthosine → D-ribose + Xanthine | cytosol | 3.2.2.8 | A1UU_RS02070 or A1UU_RS12475 | -
5-Nucleotidase (XMP) | H2O + Xanthosine 5-phosphate → phosphate + xanthosine | cytosol | 3.1.3.5 | A1UU_RS10190 or A1UU_RS15030 | -
Ribonucleoside-Diphosphate Reductase (ADP) | ADP + Reduced thioredoxin → dADP + H2O + Oxidized thioredoxin | cytosol | 1.17.4.1 | A1UU_RS01705 or (A1UU_RS21780 and A1UU_RS21790 and A1UU_RS21785) or A1UU_RS01710 | -
Ribonucleoside-Diphosphate Reductase (GDP) | GDP + Reduced thioredoxin → dGDP + H2O + Oxidized thioredoxin | cytosol | 1.17.4.1 | A1UU_RS01705 or (A1UU_RS21780 and A1UU_RS21790 and A1UU_RS21785) or A1UU_RS01710 | -
Ribonucleoside-Diphosphate Reductase (UDP) | Reduced thioredoxin + UDP → dUDP + H2O + Oxidized thioredoxin | cytosol | 1.17.4.1 | A1UU_RS01705 or (A1UU_RS21780 and A1UU_RS21790 and A1UU_RS21785) or A1UU_RS01710 | -
ribonucleoside-triphosphate reductase (ATP) | ATP + Reduced thioredoxin → dATP + H2O + Oxidized thioredoxin | cytosol | 1.17.4.2 | A1UU_RS13565 | -
ribonucleoside-triphosphate reductase (GTP) | GTP + Reduced thioredoxin → dGTP + H2O + Oxidized thioredoxin | cytosol | 1.17.4.2 | A1UU_RS13565 | -
Sulfate Adenylyltransferase | ATP + H+ + sulfate → 5-adenylyl sulfate(2-) + Diphosphate | cytosol | 2.7.7.4 | 1182686.3.125_9.peg or 1182686.3.126_10.peg | -
Adenylyl-Sulfate Kinase | 5-adenylyl sulfate(2-) + ATP → ADP + H+ + Phosphoadenosine phosphosulfate | cytosol | 2.7.1.25 | 1182686.3.124.peg | -
Thymidine Kinase (ATP:Thymidine) | ATP + Thymidine → ADP + dTMP + H+ | cytosol | 2.7.1.145, 2.7.1.21 | (A1UU_RS06480 or WP_000068076.1) or WP_001173673.1 | -
UMP Kinase | ATP + UMP ⇌ ADP + UDP | cytosol | 2.7.4.14, 2.7.4.22, 2.7.4.4 | (WP_001220233.1 or A1UU_RS10220) or (A1UU_RS14285 or A1UU_RS16550 or WP_001295237.1) | -
ITPcytidine 5-phosphotransferase | Cytidine + ITP(3-) → CMP + H+ + IDP(3-) | cytosol | 2.7.4.14 | (A1UU_RS08205 or WP_000125016.1) or (WP_001578890.1 or A1UU_RS21155) | -
Nucleoside-Diphosphate Kinase (ATP:IDP) | ATP + IDP(3-) ⇌ ADP + ITP(3-) | cytosol | 2.7.4.6 | A1UU_RS00390 or WP_000963838.1 | -